KBase model GCF_001465295.1: Reactions with no subsystem (part 2 of 2)
Organism: Pseudoalteromonas translucida KMM 520
220 reactions and 200 genes.

reaction | equation | compartment | EC | gene rule | PMID
rxn05368_c0: 8-methyl-3-oxo-decanoyl-ACP:NADP+ oxidoreductase | NADPH + H+ + 8-methyl-3-oxo-decanoyl-ACP <=> NADP + 8-methyl-3-hydroxy-decanoyl-ACP | cytosol | 1.1.1.0 | PTRA_RS09605 and PTRA_RS10020 and PTRA_RS04530 and PTRA_RS09305 and PTRA_RS18385 | -
rxn05369_c0: 8-methyl-3-hydroxy-decanoyl-ACP hydro-lyase | 8-methyl-3-hydroxy-decanoyl-ACP => H2O + 8-methyl-trans-dec-2-enoyl-ACP | cytosol | 4.2.1.0 | - | -
rxn05435_c0: 8-methyl-trans-dec-2-enoyl-ACP:NAD+ oxidoreductase (A-specific) | NADH + H+ + 8-methyl-trans-dec-2-enoyl-ACP => NAD + 8-methyl-decanoyl-ACP | cytosol | 1.3.1.0 | PTRA_RS04455 | -
rxn05371_c0: 8-methyl-decanoyl-ACP:malonyl-[acyl-carrier-protein] C-acyltransferase (decarboxylating) | Malonyl-acyl-carrierprotein- + 8-methyl-decanoyl-ACP => CO2 + ACP + 10-methyl-3-oxo-dodecanoyl-ACP | cytosol | 2.3.1.0 | PTRA_RS17430 and PTRA_RS09595 | -
rxn05372_c0: 10-methyl-3-oxo-dodecanoyl-ACP:NADP+ oxidoreductase | NADPH + H+ + 10-methyl-3-oxo-dodecanoyl-ACP <=> NADP + 10-methyl-3-hydroxy-dodecanoyl-ACP | cytosol | 1.1.1.0 | PTRA_RS09605 and PTRA_RS10020 and PTRA_RS04530 and PTRA_RS09305 and PTRA_RS18385 | -
rxn05373_c0: 10-methyl-3-hydroxy-dodecanoyl-ACP hydro-lyase | 10-methyl-3-hydroxy-dodecanoyl-ACP => H2O + 10-methyl-trans-dodec-2-enoyl-ACP | cytosol | 4.2.1.0 | - | -
rxn05436_c0: 10-methyl-trans-dodec-2-enoyl-ACP:NAD+ oxidoreductase (A-specific) | NADH + H+ + 10-methyl-trans-dodec-2-enoyl-ACP => NAD + 10-methyl-dodecanoyl-ACP | cytosol | 1.3.1.0 | PTRA_RS04455 | -
rxn05375_c0: 10-methyl-dodecanoyl-ACP:malonyl-[acyl-carrier-protein] C-acyltransferase (decarboxylating) | Malonyl-acyl-carrierprotein- + 10-methyl-dodecanoyl-ACP => CO2 + ACP + 12-methyl-3-oxo-tetra-decanoyl-ACP | cytosol | 2.3.1.0 | PTRA_RS17430 and PTRA_RS09595 | -
rxn05376_c0: 12-methyl-3-oxo-tetra-decanoyl-ACP:NADP+ oxidoreductase | NADPH + H+ + 12-methyl-3-oxo-tetra-decanoyl-ACP <=> NADP + 12-methyl-3-hydroxy-tetra-decanoyl-ACP | cytosol | 1.1.1.0 | PTRA_RS09605 and PTRA_RS10020 and PTRA_RS04530 and PTRA_RS09305 and PTRA_RS18385 | -
rxn05377_c0: 12-methyl-3-hydroxy-tetra-decanoyl-ACP hydro-lyase | 12-methyl-3-hydroxy-tetra-decanoyl-ACP => H2O + 12-methyl-trans-tetra-dec-2-enoyl-ACP | cytosol | 4.2.1.0 | - | -
rxn05437_c0: 12-methyl-trans-tetra-dec-2-enoyl-ACP:NAD+ oxidoreductase (A-specific) | NADH + H+ + 12-methyl-trans-tetra-dec-2-enoyl-ACP => NAD + 12-methyl-tetra-decanoyl-ACP | cytosol | 1.3.1.0 | PTRA_RS04455 | -
rxn05379_c0: 12-methyl-tetra-decanoyl-ACP:malonyl-[acyl-carrier-protein] C-acyltransferase (decarboxylating) | Malonyl-acyl-carrierprotein- + 12-methyl-tetra-decanoyl-ACP => CO2 + ACP + 14-methyl-3-oxo-hexa-decanoyl-ACP | cytosol | 2.3.1.0 | PTRA_RS17430 and PTRA_RS09595 | -
rxn05380_c0: 14-methyl-3-oxo-hexa-decanoyl-ACP:NADP+ oxidoreductase | NADPH + H+ + 14-methyl-3-oxo-hexa-decanoyl-ACP <=> NADP + 14-methyl-3-hydroxy-hexa-decanoyl-ACP | cytosol | 1.1.1.0 | PTRA_RS09605 and PTRA_RS10020 and PTRA_RS04530 and PTRA_RS09305 and PTRA_RS18385 | -
rxn05381_c0: 14-methyl-3-hydroxy-hexa-decanoyl-ACP hydro-lyase | 14-methyl-3-hydroxy-hexa-decanoyl-ACP => H2O + 14-methyl-trans-hexa-dec-2-enoyl-ACP | cytosol | 4.2.1.0 | - | -
rxn05438_c0: 14-methyl-trans-hexa-dec-2-enoyl-ACP:NAD+ oxidoreductase (A-specific) | NADH + H+ + 14-methyl-trans-hexa-dec-2-enoyl-ACP => NAD + 14-methyl-hexa-decanoyl-ACP | cytosol | 1.3.1.0 | PTRA_RS04455 | -
rxn10311_c0: anteisoheptadecanoyl-lipoteichoic acid synthesis (n=24), linked, N-acetylglucosamine substituted | 24 UDP-N-acetylglucosamine + Anteisoheptadecanoyllipoteichoic acid (n=24), linked, unsubstituted <=> 24 UDP + Anteisoheptadecanoyllipoteichoic acid (n=24), linked, N-acetyl-D-glucosamine | cytosol | 2.7.8.- | PTRA_RS02305 | -
rxn00973_c0: citrate hydroxymutase | Citrate <=> Isocitrate | cytosol | 4.2.1.3 | PTRA_RS00805 and PTRA_RS00920 | -
rxn13783_c0: DNA replication | => DNA replication | cytosol | - | PTRA_RS00605 and PTRA_RS00005 and PTRA_RS06205 and PTRA_RS10805 and PTRA_RS07100 and PTRA_RS14100 and PTRA_RS07310 and PTRA_RS05170 and PTRA_RS13545 and PTRA_RS09575 and PTRA_RS06135 and PTRA_RS00020 and PTRA_RS14215 and PTRA_RS01715 and PTRA_RS05505 and PTRA_RS07750 and PTRA_RS00010 and PTRA_RS13535 and PTRA_RS07345 and PTRA_RS05515 | -
rxn12008_c0: rxn12008 | Isopentenyldiphosphate + all-trans-Heptaprenyl diphosphate => PPi + H+ + Farnesylfarnesylgeraniol | cytosol | 2.5.1.- | PTRA_RS13880 | -
rxn12637_c0: aminopeptidase | H2O + gly-asp-L <=> Glycine + L-Aspartate | cytosol | 3.4.13.18 | PTRA_RS10915 or (PTRA_RS12695 and PTRA_RS08090) or PTRA_RS16900 or (PTRA_RS08880 and PTRA_RS13080) or PTRA_RS05880 or PTRA_RS17420 or PTRA_RS05880 | -
rxn12846_c0: Gly-Phe aminopeptidase | H2O + Gly-Phe <=> Glycine + L-Phenylalanine | cytosol | 3.4.11.2 | PTRA_RS10915 or (PTRA_RS12695 and PTRA_RS08090) or PTRA_RS16900 or (PTRA_RS08880 and PTRA_RS13080) or PTRA_RS05880 or PTRA_RS17420 or PTRA_RS05880 | -
rxn12641_c0: aminopeptidase | H2O + L-alanylglycine <=> Glycine + L-Alanine | cytosol | 3.4.13.18 | PTRA_RS10915 or (PTRA_RS12695 and PTRA_RS08090) or PTRA_RS16900 or (PTRA_RS08880 and PTRA_RS13080) or PTRA_RS05880 or PTRA_RS17420 or PTRA_RS05880 | -
rxn12847_c0: Gly-Try aminopeptidase | H2O + Gly-Tyr <=> Glycine + L-Tyrosine | cytosol | 3.4.11.2 | PTRA_RS10915 or (PTRA_RS12695 and PTRA_RS08090) or PTRA_RS16900 or (PTRA_RS08880 and PTRA_RS13080) or PTRA_RS05880 or PTRA_RS17420 or PTRA_RS05880 | -
rxn12646_c0: aminopeptidase | H2O + Gly-Gln <=> Glycine + L-Glutamine | cytosol | 3.4.13.18 | PTRA_RS10915 or (PTRA_RS12695 and PTRA_RS08090) or PTRA_RS16900 or (PTRA_RS08880 and PTRA_RS13080) or PTRA_RS05880 or PTRA_RS17420 or PTRA_RS05880 | -
rxn12844_c0: Gly-Cys aminopeptidase | H2O + Gly-Cys <=> Glycine + L-Cysteine | cytosol | 3.4.11.2 | PTRA_RS10915 or (PTRA_RS12695 and PTRA_RS08090) or PTRA_RS16900 or (PTRA_RS08880 and PTRA_RS13080) or PTRA_RS05880 or PTRA_RS17420 or PTRA_RS05880 | -
rxn12634_c0: methionyl aminopeptidase | H2O + gly-glu-L <=> L-Glutamate + Glycine | cytosol | - | PTRA_RS10915 or (PTRA_RS12695 and PTRA_RS08090) or PTRA_RS16900 or (PTRA_RS08880 and PTRA_RS13080) or PTRA_RS05880 or PTRA_RS17420 or PTRA_RS05880 | -
rxn01210_c0: 10-Formyltetrahydrofolate:L-glutamate ligase (ADP-forming) | ATP + L-Glutamate + 10-Formyltetrahydrofolate => ADP + Phosphate + H+ + 10-Formyl-THF-L-glutamate | cytosol | 6.3.2.12, 6.3.2.17 | PTRA_RS11110 | -
rxn12640_c0: methionyl aminopeptidase | H2O + ala-L-glu-L <=> L-Glutamate + L-Alanine | cytosol | - | PTRA_RS10915 or (PTRA_RS12695 and PTRA_RS08090) or PTRA_RS16900 or (PTRA_RS08880 and PTRA_RS13080) or PTRA_RS05880 or PTRA_RS17420 or PTRA_RS05880 | -
rxn02339_c0: 4-Hydroxy-L-glutamate:2-oxoglutarate aminotransferase | 2-Oxoglutarate + 4-Hydroxy-L-glutamate <=> L-Glutamate + 4-Hydroxy-2-oxoglutarate | cytosol | 2.6.1.23 | PTRA_RS04820 | -
rxn02792_c0: gamma-glutamyltranspeptidase family protein | L-Glutamate + H+ + L-3-Cyanoalanine => H2O + CO2 + gamma-Glutamyl-3-aminopropiononitrile | cytosol | 2.3.2.2 | PTRA_RS11200 and PTRA_RS08365 | -
rxn12644_c0: methionyl aminopeptidase | H2O + ala-L-Thr-L <=> L-Alanine + L-Threonine | cytosol | - | PTRA_RS10915 or (PTRA_RS12695 and PTRA_RS08090) or PTRA_RS16900 or (PTRA_RS08880 and PTRA_RS13080) or PTRA_RS05880 or PTRA_RS17420 or PTRA_RS05880 | -
rxn12639_c0: aminopeptidase | H2O + Ala-Gln <=> L-Alanine + L-Glutamine | cytosol | 3.4.13.18 | PTRA_RS10915 or (PTRA_RS12695 and PTRA_RS08090) or PTRA_RS16900 or (PTRA_RS08880 and PTRA_RS13080) or PTRA_RS05880 or PTRA_RS17420 or PTRA_RS05880 | -
rxn12633_c0: aminopeptidase | H2O + ala-L-asp-L <=> L-Alanine + L-Aspartate | cytosol | 3.4.13.18 | PTRA_RS10915 or (PTRA_RS12695 and PTRA_RS08090) or PTRA_RS16900 or (PTRA_RS08880 and PTRA_RS13080) or PTRA_RS05880 or PTRA_RS17420 or PTRA_RS05880 | -
rxn12642_c0: aminopeptidase | H2O + Ala-His <=> L-Alanine + L-Histidine | cytosol | 3.4.13.18 | PTRA_RS10915 or (PTRA_RS12695 and PTRA_RS08090) or PTRA_RS16900 or (PTRA_RS08880 and PTRA_RS13080) or PTRA_RS05880 or PTRA_RS17420 or PTRA_RS05880 | -
rxn12636_c0: methionyl aminopeptidase | H2O + H+ + met-L-ala-L <=> L-Alanine + L-Methionine | cytosol | - | PTRA_RS10915 or (PTRA_RS12695 and PTRA_RS08090) or PTRA_RS16900 or (PTRA_RS08880 and PTRA_RS13080) or PTRA_RS05880 or PTRA_RS17420 or PTRA_RS05880 | -
rxn12635_c0: aminopeptidase | H2O + Gly-Met <=> Glycine + L-Methionine | cytosol | 3.4.13.18 | PTRA_RS10915 or (PTRA_RS12695 and PTRA_RS08090) or PTRA_RS16900 or (PTRA_RS08880 and PTRA_RS13080) or PTRA_RS05880 or PTRA_RS17420 or PTRA_RS05880 | -
rxn12845_c0: Gly-Leu aminopeptidase | H2O + Gly-Leu <=> Glycine + L-Leucine | cytosol | 3.4.11.2 | PTRA_RS10915 or (PTRA_RS12695 and PTRA_RS08090) or PTRA_RS16900 or (PTRA_RS08880 and PTRA_RS13080) or PTRA_RS05880 or PTRA_RS17420 or PTRA_RS05880 | -
rxn12645_c0: methionyl aminopeptidase | H2O + gly-asn-L <=> Glycine + L-Asparagine | cytosol | - | PTRA_RS10915 or (PTRA_RS12695 and PTRA_RS08090) or PTRA_RS16900 or (PTRA_RS08880 and PTRA_RS13080) or PTRA_RS05880 or PTRA_RS17420 or PTRA_RS05880 | -
rxn04989_c0: L-phenylalanine,tetrahydrobiopterin:oxygen oxidoreductase(4-hydroxylating) | O2 + L-Phenylalanine + Tetrahydrobiopterin => L-Tyrosine + 4a-Hydroxytetrahydrobiopterin | cytosol | 1.14.16.1 | PTRA_RS10940 | -
rxn03236_c0: 4a-hydroxytetrahydrobiopterin hydro-lyase | 4a-Hydroxytetrahydrobiopterin <=> H2O + Dihydrobiopterin | cytosol | 4.2.1.96 | PTRA_RS10935 | -
rxn11944_c0: Methyltransferase | S-Adenosyl-homocysteine + H+ + 5-Methyltetrahydropteroyltri-L-glutamate <=> S-Adenosyl-L-methionine + Tetrahydropteroyltri-L-glutamate | cytosol | 2.1.1.- | PTRA_RS08015 | -
rxn10060_c0: NAD kinase (dTTP) | NAD + TTP <=> NADP + H+ + dTDP | cytosol | 2.7.1.23 | PTRA_RS06530 | -
rxn10307_c0: palmitoyl-lipoteichoic acid synthesis (n=24), linked, N-acetylglucosamine substituted | 24 UDP-N-acetylglucosamine + Palmitoyllipoteichoic acid (n=24), linked, unsubstituted <=> 24 UDP + Palmitoyllipoteichoic acid (n=24), linked, N-acetyl-D-glucosamine | cytosol | 2.7.8.- | PTRA_RS02305 | -
rxn12638_c0: methionyl aminopeptidase | H2O + gly-pro-L => Glycine + L-Proline | cytosol | - | PTRA_RS10915 or (PTRA_RS12695 and PTRA_RS08090) or PTRA_RS16900 or (PTRA_RS08880 and PTRA_RS13080) or PTRA_RS05880 or PTRA_RS17420 or PTRA_RS05880 | -
rxn02268_c0: (S)-2-methylbutanoyl-CoA:oxygen 2,3-oxidoreductase | O2 + 2 2-Methylbutyryl-CoA => 2 H2O + 2 Tiglyl-CoA | cytosol | 1.3.99.2 | PTRA_RS10245 and PTRA_RS10395 and PTRA_RS04590 and PTRA_RS17855 | -
rxn05248_c0: FACOAL150(anteiso) | ATP + CoA + fa4 => PPi + AMP + fa4coa | cytosol | 6.2.1.3 | PTRA_RS11275 and PTRA_RS07580 and PTRA_RS18485 and PTRA_RS02190 and PTRA_RS09500 and PTRA_RS11285 | -
rxn10314_c0: anteisopentadecanoyl-lipoteichoic acid synthesis (n=24), linked, N-acetylglucosamine substituted | 24 UDP-N-acetylglucosamine + Anteisopentadecanoyllipoteichoic acid (n=24), linked, unsubstituted <=> 24 UDP + Anteisopentadecanoyllipoteichoic acid (n=24), linked, N-acetyl-D-glucosamine | cytosol | 2.7.8.- | PTRA_RS02305 | -
rxn05229_c0: NCAIR synthetase and NCAIR mutase | ATP + H2CO3 + AIR => ADP + Phosphate + H+ + 5'-Phosphoribosyl-4-carboxy-5-aminoimidazole | cytosol | - | PTRA_RS08400 and PTRA_RS08395 | -
rxn05450_c0: 14-methyl-trans-pentadec-2-enoyl-ACP:NAD+ oxidoreductase (A-specific) | NADH + H+ + 14-methyl-trans-pentadec-2-enoyl-ACP => NAD + 14-methyl-pentadecanoyl-ACP | cytosol | 1.3.1.0 | PTRA_RS04455 | -
rxn09997_c0: 4-amino-5-hydroxymethyl-2-methylpyrimidine synthetase | H2O + AIR <=> 0.5 O2 + Phosphate + H+ + Glycolaldehyde + Toxopyrimidine | cytosol | - | PTRA_RS02485 | -
rxn06673_c0: Acetyl-CoA:carbon-dioxide ligase (ADP-forming) | Acetyl-CoA + Carboxybiotin-carboxyl-carrier protein => Malonyl-CoA + Holo-[carboxylase] | cytosol | 6.4.1.2 | PTRA_RS10800 and PTRA_RS11115 | -
rxn05448_c0: 10-methyl-trans-undec-2-enoyl-ACP:NAD+ oxidoreductase (A-specific) | NADH + H+ + 10-methyl-trans-undec-2-enoyl-ACP => NAD + 10-methyl-undecanoyl-ACP | cytosol | 1.3.1.0 | PTRA_RS04455 | -
rxn05425_c0: 10-methyl-undecanoyl-ACP:malonyl-[acyl-carrier-protein] C-acyltransferase (decarboxylating) | Malonyl-acyl-carrierprotein- + 10-methyl-undecanoyl-ACP => CO2 + ACP + 12-methyl-3-oxo-tridecanoyl-ACP | cytosol | 2.3.1.0 | PTRA_RS17430 and PTRA_RS09595 | -
rxn05426_c0: 12-methyl-3-oxo-tridecanoyl-ACP:NADP+ oxidoreductase | NADPH + H+ + 12-methyl-3-oxo-tridecanoyl-ACP <=> NADP + 12-methyl-3-hydroxy-tridecanoyl-ACP | cytosol | 1.1.1.0 | PTRA_RS09605 and PTRA_RS10020 and PTRA_RS04530 and PTRA_RS09305 and PTRA_RS18385 | -
rxn05446_c0: 6-methyl-trans-hept-2-enoyl-ACP:NAD+ oxidoreductase (A-specific) | NADH + H+ + 6-methyl-trans-hept-2-enoyl-ACP => NAD + 6-methyl-heptanoyl-ACP | cytosol | 1.3.1.0 | PTRA_RS04455 | -
rxn05417_c0: 6-methyl-heptanoyl-ACP:malonyl-[acyl-carrier-protein] C-acyltransferase (decarboxylating) | Malonyl-acyl-carrierprotein- + 6-methyl-heptanoyl-ACP => CO2 + ACP + 8-methyl-3-oxo-nonanoyl-ACP | cytosol | 2.3.1.0 | PTRA_RS17430 and PTRA_RS09595 | -
rxn05418_c0: 8-methyl-3-oxo-nonanoyl-ACP:NADP+ oxidoreductase | NADPH + H+ + 8-methyl-3-oxo-nonanoyl-ACP <=> NADP + 8-methyl-3-hydroxy-nonanoyl-ACP | cytosol | 1.1.1.0 | PTRA_RS09605 and PTRA_RS10020 and PTRA_RS04530 and PTRA_RS09305 and PTRA_RS18385 | -
rxn09562_c0: guanylate kinase (GMP:dATP) | H+ + dATP + GMP <=> GDP + dADP | cytosol | - | PTRA_RS14520 | -
rxn13784_c0: RNA transcription | => RNA transcription | cytosol | - | PTRA_RS11145 and PTRA_RS01090 and PTRA_RS03705 and PTRA_RS01710 and PTRA_RS01085 and PTRA_RS04995 and PTRA_RS04770 and PTRA_RS15640 and PTRA_RS03210 and PTRA_RS14585 | -
rxn00058_c0: Ferrocytochrome-c:oxygen oxidoreductase | O2 + 4 H+ + 4 Cytochrome c2+ <=> 2 H2O + 4 Cytochrome c3+ | cytosol | 1.7.2.1, 1.9.3.1 | PTRA_RS14915 or PTRA_RS09790 or PTRA_RS14910 or PTRA_RS09785 or PTRA_RS09780 or PTRA_RS09775 or PTRA_RS14900 | -
rxn05735_c0: aldehyde dehydrogenase (aminoacetaldehyde, NAD) | H2O + NAD + Aminoacetaldehyde => NADH + Glycine + 2 H+ | cytosol | - | PTRA_RS17015 and PTRA_RS17810 | -
rxn12643_c0: aminopeptidase | H2O + Ala-Leu => L-Alanine + L-Leucine | cytosol | 3.4.13.18 | PTRA_RS10915 or (PTRA_RS12695 and PTRA_RS08090) or PTRA_RS16900 or (PTRA_RS08880 and PTRA_RS13080) or PTRA_RS05880 or PTRA_RS17420 or PTRA_RS05880 | -
rxn05251_c0: FACOAL170(anteiso) | ATP + CoA + fa12 => PPi + AMP + fa12coa | cytosol | 6.2.1.3 | PTRA_RS11275 and PTRA_RS07580 and PTRA_RS18485 and PTRA_RS02190 and PTRA_RS11285 and PTRA_RS09500 | -
rxn12224_c0: 2-octaprenyl-6-methoxyphenol hydroxylase | O2 + 2-Octaprenyl-6-methoxyphenol => H2O + 2-Octaprenyl-6-methoxy-1,4-benzoquinone | cytosol | - | PTRA_RS02935 | -
rxn13782_c0: Protein biosynthesis | => Protein biosynthesis | cytosol | - | PTRA_RS00745 and PTRA_RS07590 and PTRA_RS14630 and PTRA_RS03350 and PTRA_RS14645 and PTRA_RS00755 and PTRA_RS10325 and PTRA_RS09070 and PTRA_RS08590 and PTRA_RS14600 and PTRA_RS00765 and PTRA_RS14655 and PTRA_RS15645 and PTRA_RS01725 and PTRA_RS10115 and PTRA_RS02670 and PTRA_RS02765 and PTRA_RS14605 and PTRA_RS00025 and PTRA_RS14635 and PTRA_RS02825 and PTRA_RS13870 and PTRA_RS00725 and PTRA_RS13800 and PTRA_RS01080 and PTRA_RS14615 and PTRA_RS10910 and PTRA_RS14640 and PTRA_RS04760 and PTRA_RS14650 and PTRA_RS13275 and PTRA_RS07200 and PTRA_RS14660 and PTRA_RS00110 and PTRA_RS00735 and PTRA_RS10795 and PTRA_RS00770 and PTRA_RS09620 and PTRA_RS00030 and PTRA_RS00760 and PTRA_RS14210 and PTRA_RS01095 and PTRA_RS00740 and PTRA_RS04640 and PTRA_RS12780 and PTRA_RS01075 and PTRA_RS00775 and PTRA_RS04775 and PTRA_RS12795 and PTRA_RS14115 and PTRA_RS14625 and PTRA_RS13875 and PTRA_RS01070 and PTRA_RS11065 and PTRA_RS14580 and PTRA_RS05015 and PTRA_RS07605 and PTRA_RS12705 and PTRA_RS12785 and PTRA_RS16250 and PTRA_RS03250 and PTRA_RS14595 and PTRA_RS13805 and PTRA_RS07600 and PTRA_RS12585 and PTRA_RS13280 and PTRA_RS00730 and PTRA_RS14620 and PTRA_RS01100 and PTRA_RS04625 and PTRA_RS10110 and PTRA_RS05180 and PTRA_RS14590 and PTRA_RS00750 | -
rxn00137_c0: Adenosine 3',5'-bisphosphate 3'-phosphohydrolase | H2O + Adenosine 3-5-bisphosphate => Phosphate + AMP | cytosol | 3.1.3.7 | PTRA_RS01010 and PTRA_RS00635 | -
rxn10012_c0: acyl-CoA dehydrogenase (decanoyl-CoA) | NADH + H+ + (2E)-Decenoyl-CoA => NAD + Decanoyl-CoA | cytosol | - | PTRA_RS10245 and PTRA_RS10395 and PTRA_RS04590 and PTRA_RS17855 | -
rxn00547_c0: ATP:D-fructose 6-phosphotransferase | ATP + D-Fructose <=> ADP + H+ + D-fructose-6-phosphate | cytosol | 2.7.1.1, 2.7.1.4 | PTRA_RS16795 | -
rxn00559_c0: D-mannose-6-phosphate aldose-ketose-isomerase | D-mannose-6-phosphate <=> D-fructose-6-phosphate | cytosol | 5.3.1.8 | PTRA_RS15165 | -
rxn00558_c0: D-glucose-6-phosphate aldose-ketose-isomerase | D-glucose-6-phosphate <=> D-fructose-6-phosphate | cytosol | 5.3.1.9 | PTRA_RS05850 | -
rxn02187_c0: 2-Acetolactate methylmutase | ALCTT <=> 2-Oxo-3-hydroxyisovalerate | cytosol | 5.4.99.3 | PTRA_RS04300 | -
rxn05460_c0: 3-Oxooctodecanoyl-ACP:malonyl-[acyl-carrier-protein] C-acyltransferase (decarboxylating) | hexadecanoyl-acp + Malonyl-acyl-carrierprotein- => CO2 + ACP + 3-Oxooctodecanoyl-ACP | cytosol | 2.3.1.0 | PTRA_RS17430 and PTRA_RS09595 | -
rxn05461_c0: 3-Hydroxyoctodecanoyl-ACP:NADP+ oxidoreductase | NADPH + H+ + 3-Oxooctodecanoyl-ACP <=> NADP + 3-Hydroxyoctodecanoyl-ACP | cytosol | 1.1.1.0 | PTRA_RS09605 and PTRA_RS10020 and PTRA_RS04530 and PTRA_RS09305 and PTRA_RS18385 | -
rxn10313_c0: isopentadecanoyl-lipoteichoic acid synthesis (n=24), linked, N-acetylglucosamine substituted | 24 UDP-N-acetylglucosamine + Isopentadecanoyllipoteichoic acid (n=24), linked, unsubstituted <=> 24 UDP + Isopentadecanoyllipoteichoic acid (n=24), linked, N-acetyl-D-glucosamine | cytosol | 2.7.8.- | PTRA_RS02305 | -
rxn04132_c0: rxn04132 | H2O + 5-Hydroxyisourate => CO2 + H+ + (R)-Allantoin | cytosol | - | - | -
rxn03932_c0: ATP:5-dehydro-2-deoxy-D-gluconate 6-phosphotransferase | ATP + DKH <=> ADP + H+ + DKHP | cytosol | - | PTRA_RS16970 and PTRA_RS16940 | -
rxn10310_c0: isoheptadecanoyl-lipoteichoic acid synthesis (n=24), linked, N-acetylglucosamine substituted | 24 UDP-N-acetylglucosamine + Isoheptadecanoyllipoteichoic acid (n=24), linked, unsubstituted <=> 24 UDP + Isoheptadecanoyllipoteichoic acid (n=24), linked, N-acetyl-D-glucosamine | cytosol | 2.7.8.- | PTRA_RS02305 | -
rxn05247_c0: FACOAL140(ISO) | ATP + CoA + fa1 => PPi + AMP + fa1coa | cytosol | 6.2.1.3 | PTRA_RS11275 and PTRA_RS07580 and PTRA_RS18485 and PTRA_RS02190 and PTRA_RS11285 and PTRA_RS09500 | -
rxn11932_c0: Nitrous-oxide:(acceptor) oxidoreductase (NO-forming) | Quinol + 2 NO <=> H2O + Chinone + Nitrous oxide | cytosol | 1.7.99.7 | PTRA_RS12605 | -
rxn05445_c0: 4-methyl-trans-pent-2-enoyl-ACP:NAD+ oxidoreductase (A-specific) | NADH + H+ + 4-methyl-trans-pent-2-enoyl-ACP => NAD + 4-methyl-pentanoyl-ACP | cytosol | 1.3.1.0 | PTRA_RS04455 | -
rxn05413_c0: 4-methyl-pentanoyl-ACP:malonyl-[acyl-carrier-protein] C-acyltransferase (decarboxylating) | Malonyl-acyl-carrierprotein- + 4-methyl-pentanoyl-ACP => CO2 + ACP + 6-methyl-3-oxo-heptanoyl-ACP | cytosol | 2.3.1.0 | PTRA_RS17430 and PTRA_RS09595 | -
rxn05414_c0: 6-methyl-3-oxo-heptanoyl-ACP:NADP+ oxidoreductase | NADPH + H+ + 6-methyl-3-oxo-heptanoyl-ACP <=> NADP + 6-methyl-3-hydroxy-heptanoyl-ACP | cytosol | 1.1.1.0 | PTRA_RS09605 and PTRA_RS10020 and PTRA_RS04530 and PTRA_RS09305 and PTRA_RS18385 | -
rxn05449_c0: 12-methyl-trans-tridec-2-enoyl-ACP:NAD+ oxidoreductase (A-specific) | NADH + H+ + 12-methyl-trans-tridec-2-enoyl-ACP => NAD + 12-methyl-tridecanoyl-ACP | cytosol | 1.3.1.0 | PTRA_RS04455 | -
rxn05429_c0: 12-methyl-tridecanoyl-ACP:malonyl-[acyl-carrier-protein] C-acyltransferase (decarboxylating) | Malonyl-acyl-carrierprotein- + 12-methyl-tridecanoyl-ACP => CO2 + ACP + 14-methyl-3-oxo-pentadecanoyl-ACP | cytosol | 2.3.1.0 | PTRA_RS17430 and PTRA_RS09595 | -
rxn05430_c0: 14-methyl-3-oxo-pentadecanoyl-ACP:NADP+ oxidoreductase | NADPH + H+ + 14-methyl-3-oxo-pentadecanoyl-ACP <=> NADP + 14-methyl-3-hydroxy-pentadecanoyl-ACP | cytosol | 1.1.1.0 | PTRA_RS09605 and PTRA_RS10020 and PTRA_RS04530 and PTRA_RS09305 and PTRA_RS18385 | -
rxn00743_c0: Glycerone phosphate phosphohydrolase (alkaline optimum) | H2O + Glycerone-phosphate => Phosphate + Glycerone | cytosol | 3.1.3.1, 3.1.3.2 | PTRA_RS15465 and PTRA_RS18475 and PTRA_RS15460 | -
rxn10202_c0: glycerol-3-phosphate: acyl-coa acyltransferase (16:0) | H+ + Glycerol-3-phosphate + Palmitoyl-CoA => CoA + 1-hexadecanoyl-sn-glycerol 3-phosphate | cytosol | 2.3.1.15 | PTRA_RS00720 or (PTRA_RS09615 and PTRA_RS12130) | -
rxn10211_c0: palmitoyl-1-acylglycerol-3-phosphate O-acyltransferase | Palmitoyl-CoA + 1-hexadecanoyl-sn-glycerol 3-phosphate => CoA + 1,2-dihexadecanoyl-sn-glycerol 3-phosphate | cytosol | 2.3.1.51 | PTRA_RS13530 | -
rxn05252_c0: FACOAL170(ISO) | ATP + CoA + fa11 => PPi + AMP + fa11coa | cytosol | 6.2.1.3 | PTRA_RS11275 and PTRA_RS07580 and PTRA_RS18485 and PTRA_RS02190 and PTRA_RS11285 and PTRA_RS09500 | -
rxn10309_c0: stearoyl-lipoteichoic acid synthesis (n=24), linked, N-acetylglucosamine substituted | 24 UDP-N-acetylglucosamine + Stearoyllipoteichoic acid (n=24), linked, unsubstituted <=> 24 UDP + Stearoyllipoteichoic acid (n=24), linked, N-acetyl-D-glucosamine | cytosol | 2.7.8.- | PTRA_RS02305 | -
rxn05249_c0: FACOAL150(ISO) | ATP + CoA + fa3 => PPi + AMP + fa3coa | cytosol | 6.2.1.3 | PTRA_RS11275 and PTRA_RS07580 and PTRA_RS18485 and PTRA_RS02190 and PTRA_RS11285 and PTRA_RS09500 | -
rxn01241_c0: Dihydrolipoamide:NAD+ oxidoreductase | NAD + Dihydrolipoamide <=> NADH + H+ + Lipoamide | cytosol | 1.8.1.4 | PTRA_RS03855 or PTRA_RS01920 | -
rxn10315_c0: isohexadecanoyl-lipoteichoic acid synthesis (n=24), linked, N-acetylglucosamine substituted | 24 UDP-N-acetylglucosamine + Isohexadecanoyllipoteichoic acid (n=24), linked, unsubstituted <=> 24 UDP + Isohexadecanoyllipoteichoic acid (n=24), linked, N-acetyl-D-glucosamine | cytosol | 2.7.8.- | PTRA_RS02305 | -
rxn05447_c0: 8-methyl-trans-non-2-enoyl-ACP:NAD+ oxidoreductase (A-specific) | NADH + H+ + 8-methyl-trans-non-2-enoyl-ACP => NAD + 8-methyl-nonanoyl-ACP | cytosol | 1.3.1.0 | PTRA_RS04455 | -
rxn05421_c0: 8-methyl-nonanoyl-ACP:malonyl-[acyl-carrier-protein] C-acyltransferase (decarboxylating) | Malonyl-acyl-carrierprotein- + 8-methyl-nonanoyl-ACP => CO2 + ACP + 10-methyl-3-oxo-undecanoyl-ACP | cytosol | 2.3.1.0 | PTRA_RS17430 and PTRA_RS09595 | -
rxn05422_c0: 10-methyl-3-oxo-undecanoyl-ACP:NADP+ oxidoreductase | NADPH + H+ + 10-methyl-3-oxo-undecanoyl-ACP <=> NADP + 10-methyl-3-hydroxy-undecanoyl-ACP | cytosol | 1.1.1.0 | PTRA_RS09605 and PTRA_RS10020 and PTRA_RS04530 and PTRA_RS09305 and PTRA_RS18385 | -
rxn10013_c0: acyl-CoA dehydrogenase (dodecanoyl-CoA) | NADH + H+ + (2E)-Dodecenoyl-CoA => NAD + Lauroyl-CoA | cytosol | - | PTRA_RS10245 and PTRA_RS10395 and PTRA_RS04590 and PTRA_RS17855 | -
rxn04133_c0: rxn04133 | H2O + 5-Hydroxyisourate => CO2 + H+ + Allantoin | cytosol | - | - | -
rxn00231_c0: Acetamide amidohydrolase | H2O + Acetamide => NH3 + Acetate | cytosol | 3.5.1.4 | PTRA_RS15170 and PTRA_RS09740 | -
rxn10308_c0: myristoyl-lipoteichoic acid synthesis (n=24), linked, N-acetylglucosamine substituted | 24 UDP-N-acetylglucosamine + Myristoyllipoteichoic acid (n=24), linked, unsubstituted <=> 24 UDP + Myristoyllipoteichoic acid (n=24), linked, N-acetyl-D-glucosamine | cytosol | 2.7.8.- | PTRA_RS02305 | -
rxn06526_c0: protein-dithiol:NADP+ oxidoreductase | NADP + Protein dithiol <=> NADPH + H+ + Protein disulfide | cytosol | 1.8.1.8 | PTRA_RS01300 | -
rxn00950_c0: Cystathionine L-homocysteine-lyase (deaminating) | H2O + Cystathionine => NH3 + Pyruvate + Homocysteine | cytosol | 4.4.1.8 | PTRA_RS10270 | -
rxn02185_c0: 2-Acetolactate pyruvate-lyase (carboxylating) | TPP + ALCTT <=> Pyruvate + 2-Hydroxyethyl-ThPP | cytosol | 2.2.1.6 | PTRA_RS14415 and PTRA_RS14420 and PTRA_RS18280 and PTRA_RS18285 | -
rxn03194_c0: (S)-2-Aceto-2-hydroxybutanoate pyruvate-lyase (carboxylating) | 2-Oxobutyrate + 2-Hydroxyethyl-ThPP <=> TPP + 2-Aceto-2-hydroxybutanoate | cytosol | 2.2.1.6 | PTRA_RS14415 and PTRA_RS14420 and PTRA_RS18280 and PTRA_RS18285 | -
rxn05464_c0: trans-Octodec-2-enoyl-ACP:NAD+ oxidoreductase (A-specific) | NADH + H+ + trans-Octodec-2-enoyl-ACP => NAD + Octodecanoyl-ACP | cytosol | 1.3.1.0 | PTRA_RS04455 | -
rxn10312_c0: isotetradecanoyl-lipoteichoic acid synthesis (n=24), linked, N-acetylglucosamine substituted | 24 UDP-N-acetylglucosamine + Isotetradecanoyllipoteichoic acid (n=24), linked, unsubstituted <=> 24 UDP + Isotetradecanoyllipoteichoic acid (n=24), linked, N-acetyl-D-glucosamine | cytosol | 2.7.8.- | PTRA_RS02305 | -
rxn12239_c0: 4-hydroxy-benzyl-alcohol dehydrogenase | NAD + 4-Hydroxy-benzylalcohol => NADH + H+ + p-Hydroxybenzaldehyde | cytosol | - | - | -
rxn00125_c0: S-Adenosyl-L-methionine hydrolase | H+ + 5-Methylthioadenosine + L-Homoserine => H2O + S-Adenosyl-L-methionine | cytosol | 3.3.1.2 | - | -
rxn04675_c0: menaquinone biosynthesis protein-related | 2-Oxoglutarate + H+ + Isochorismate => CO2 + Pyruvate + SHCHC | cytosol | 2.5.1.64, 4.1.1.71, 4.1.3.- | - | -
rxn07438_c0: peptide-methionine:thioredoxin-disulfide S-oxidoreductase | H2O + trdox + Peptide-L-methionine <=> trdrd + Peptide-L-methionine (R)-S-oxide | cytosol | 1.8.4.12 | PTRA_RS07870 and PTRA_RS05535 | -
rxn09296_c0: hydrogen peroxide reductase (thioredoxin) | H2O2 + trdrd => 2 H2O + trdox | cytosol | 1.11.1.- | PTRA_RS16580 and PTRA_RS00570 | -